Streptomycin biosynthesis in Escherichia coli O81 (strain ED1a)
Subsystem of Path2Models BMID000000141220, a genome-scale metabolic model of Escherichia coli O81 (strain ED1a). It holds 6 reactions and 9 genes.
The model assigns no subsystems; reactions are grouped by the KEGG pathway of their KEGG reaction, so a group may be only a fragment of its pathway. Arrows are two-way because the pipeline did not curate directions.

- H(+) + beta-D-glucose 6-phosphate(2-) + ADP <=> ATP + D-glucopyranose in the intracellular. ATP:D-glucose 6-phosphotransferase (EC 2.7.1.1, 2.7.1.2), encoded by ECED1_2835.
- H2O + 1D-myo-inositol 3-phosphate(2-) <=> myo-inositol + phosphate in the intracellular. 1D-myo-Inositol 3-phosphate phosphohydrolase (EC 3.1.3.25), encoded by ECED1_2964.
- H(+) + NADH(2-) + 2,4,6/3,5-pentahydroxycyclohexanone <=> myo-inositol + NAD(+) in the intracellular. myo-Inositol:NAD+ 2-oxidoreductase (EC 1.1.1.18), encoded by ECED1_0304 or ECED1_0315.
- H2O + dTDP-4-dehydro-6-deoxy-alpha-D-glucose <=> dTDP-alpha-D-glucose in the intracellular. dTDPglucose 4,6-hydro-lyase (EC 4.2.1.46), encoded by ECED1_4473 or MetaCyc_GJCU_4517_MONOMER.
- H(+) + diphosphate(3-) + dTDP-alpha-D-glucose <=> H(+) + dTTP(3-) + alpha-D-glucose 1-phosphate(2-) in the intracellular. dTTP:alpha-D-glucose-1-phosphate thymidylyltransferase (EC 2.7.7.24, 2.7.7.33), encoded by ECED1_4474 or MetaCyc_GJCU_4518_MONOMER.
- beta-D-glucose 6-phosphate(2-) <=> alpha-D-glucose 1-phosphate(2-) in the intracellular. alpha-D-Glucose 1-phosphate 1,6-phosphomutase (EC 5.4.2.2, 5.4.2.5), encoded by ECED1_0670.

Genes: ECED1_2835, ECED1_2964, ECED1_4473, MetaCyc_GJCU_4517_MONOMER, ECED1_4474, MetaCyc_GJCU_4518_MONOMER, ECED1_0670, ECED1_0304, ECED1_0315